One subsystem of Bacillus_amyloliquefaciens_strain_ONU_553_SEED_model (emmamglass/reconstructor), a genome-scale metabolic model of Bacillus amyloliquefaciens: 7 reactions and 9 genes.
The model file names no subsystems; reactions are grouped by the subsystem or pathway that their identifiers have in BiGG, VMH, KEGG or MetaCyc, so a group may be only a fragment of its pathway.

- Glucose-1-phosphate + TTP <-> PPi + dTDPglucose in the cytosol_0. dTTP:alpha-D-glucose-1-phosphate thymidylyltransferase (EC 2.7.7.24), encoded by fig|1390.556.peg.3644.
- dTDPglucose -> H2O + dTDP-4-oxo-6-deoxy-D-glucose in the cytosol_0. dTDPglucose 4,6-hydro-lyase (EC 4.2.1.46), encoded by fig|1390.556.peg.3643 or fig|1390.556.peg.3238.
- dTDP-4-oxo-6-deoxy-D-glucose <-> dTDP-4-oxo-L-rhamnose in the cytosol_0. dTDP-4-dehydro-6-deoxy-D-glucose 3,5-epimerase (EC 5.1.3.13), encoded by fig|1390.556.peg.3641.
- NADP + dTDP-rhamnose <-> NADPH + H+ + dTDP-4-oxo-L-rhamnose in the cytosol_0. dTDP-6-deoxy-L-mannose:NADP+ 4-oxidoreductase (EC 1.1.1.133), encoded by (fig|1390.556.peg.3642 or fig|1390.556.peg.3641) or (fig|1390.556.peg.3641 or fig|1390.556.peg.3642).
- H2O + Inositol 3-phosphate -> Phosphate + L-Inositol in the cytosol_0. 1D myo Inositol 3 phosphate phosphohydrolase (EC 3.1.3.25), encoded by fig|1390.556.peg.1534 or fig|1390.556.peg.166.
- ATP + Streptomycin <-> ADP + Streptomycin 6-phosphate in the cytosol_0. ATP:streptomycin 6-phosphotransferase (EC 2.7.1.72), encoded by fig|1390.556.peg.16.
- ATP + D-Glucose <-> ADP + H+ + D-glucose-6-phosphate in the cytosol_0. ATP:D-glucose 6-phosphotransferase (EC 2.7.1.1, 2.7.1.2), encoded by fig|1390.556.peg.2417.

Subsystem: Streptomycin biosynthesis